Cardiolipin Biosynthesis CL(i-14:0/i-12:0/i-15:0/i-19:0) (SMP0061821, PW062773)

Organism: Homo sapiens
Category: Disease

Description:
Cardiolipin (CL) is an important component of the inner mitochondrial membrane where it constitutes about 20% of the total lipid composition. It is essential for the optimal function of numerous enzymes that are involved in mitochondrial energy metabolism. (Wikipedia) Cardiolipin biosynthesis occurs mainly in the mitochondria, but there also exists an alternative synthesis route for CDP-diacylglycerol that takes place in the endoplasmic reticulum. This second route may supplement this pathway. All membrane-localized enzymes are coloured dark green in the image. First, dihydroxyacetone phosphate (or glycerone phosphate) from glycolysis is used by the cytosolic enzyme glycerol-3-phosphate dehydrogenase [NAD(+)] to synthesize sn-glycerol 3-phosphate. Second, the mitochondrial outer membrane enzyme glycerol-3-phosphate acyltransferase esterifies an acyl-group to the sn-1 position of sn-glycerol 3-phosphate to form 1-acyl-sn-glycerol 3-phosphate (lysophosphatidic acid or LPA). Third, the enzyme 1-acyl-sn-glycerol-3-phosphate acyltransferase converts LPA into phosphatidic acid (PA or 1,2-diacyl-sn-glycerol 3-phosphate) by esterifying an acyl-group to the sn-2 position of the glycerol backbone. PA is then transferred to the inner mitochondrial membrane to continue cardiolipin synthesis. Fourth, magnesium-dependent phosphatidate cytidylyltransferase catalyzes the conversion of PA into CDP-diacylglycerol. Fifth, CDP-diacylglycerol--glycerol-3-phosphate 3-phosphatidyltransferase synthesizes phosphatidylglycerophosphate (PGP). Sixth, phosphatidylglycerophosphatase and protein-tyrosine phosphatase dephosphorylates PGP to form phosphatidylglycerol (PG). Last, cardiolipin synthase catalyzes the synthesis of cardiolipin by transferring a phosphatidyl group from a second CDP-diacylglycerol to PG. It requires a divalent metal cation cofactor. Newly synthesized cardiolipins undergo remodeling, a process carried out by the enzyme tafazzin. A mutated tafazzin gene disrupts this post-synthetic remodeling and causes Barth syndrome (BTHS), an X-linked human disease (PMID: 16973164). BTHS patients seem to lack acyl specificity and consequently, many potential cardiolipin species can exist (PMID: 16226238).

Steps:
1. NADH + Dihydroxyacetone phosphate + Hydrogen Ion => NAD + Glycerol 3-phosphate; catalyst: Glycerol-3-phosphate dehydrogenase [NAD(+)], cytoplasmic (GPD1)
2. Isotetradecanoyl-CoA + Glycerol 3-phosphate => Coenzyme A + LPA(i-14:0/0:0); catalyst: Glycerol-3-phosphate acyltransferase 1, mitochondrial (GPAM)
3. LPA(i-14:0/0:0) + Isododecanoyl-CoA => Coenzyme A + PA(i-14:0/i-12:0); catalyst: 1-acyl-sn-glycerol-3-phosphate acyltransferase epsilon (AGPAT5)
4. PA(i-14:0/i-12:0) + Cytidine triphosphate => CDP-DG(i-14:0/i-12:0) + Pyrophosphate; catalyst: Phosphatidate cytidylyltransferase 2 (CDS2); EC 2.7.7.41
5. CDP-DG(i-14:0/i-12:0) + Glycerol 3-phosphate => Cytidine monophosphate + PGP(i-14:0/i-12:0); catalyst: CDP-diacylglycerol--glycerol-3-phosphate 3-phosphatidyltransferase, mitochondrial (PGS1); EC 2.7.8.5
6. Water + PGP(i-14:0/i-12:0) => PG(i-14:0/i-12:0) + Phosphate; catalyst: Phosphatidylglycerophosphatase and protein-tyrosine phosphatase 1 (PTPMT1)
7. PG(i-14:0/i-12:0) + CDP-DG(i-15:0/i-19:0) => Cytidine monophosphate + CL(i-14:0/i-12:0/i-15:0/i-19:0); catalyst: Cardiolipin synthase (CRLS1)

Linked pathways:
Glycolysis via Dihydroxyacetone phosphate

Proteins:
Phosphatidate cytidylyltransferase 2 (CDS2, O95674); Cardiolipin synthase (CRLS1, Q9UJA2); CDP-diacylglycerol--glycerol-3-phosphate 3-phosphatidyltransferase, mitochondrial (PGS1, Q32NB8); Glycerol-3-phosphate acyltransferase 1, mitochondrial (GPAM, Q9HCL2); Glycerol-3-phosphate dehydrogenase [NAD(+)], cytoplasmic (GPD1, P21695); Phosphatidylglycerophosphatase and protein-tyrosine phosphatase 1 (PTPMT1, Q8WUK0); 1-acyl-sn-glycerol-3-phosphate acyltransferase epsilon (AGPAT5, Q9NUQ2)

Metabolites:
CDP-DG(i-14:0/i-12:0); CDP-DG(i-15:0/i-19:0); CL(i-14:0/i-12:0/i-15:0/i-19:0); Coenzyme A; Cytidine monophosphate; Cytidine triphosphate; Dihydroxyacetone phosphate; Glycerol 3-phosphate; Hydrogen Ion; Isododecanoyl-CoA; Isotetradecanoyl-CoA; LPA(i-14:0/0:0); NAD; NADH; PA(i-14:0/i-12:0); PG(i-14:0/i-12:0); PGP(i-14:0/i-12:0); Phosphate; Pyrophosphate; Water

References:
PMID 16678169, PMID 21173190, PMID 22409430, PMID 18238778, PMID 16460752, PMID 24549054, PMID 7772607, PMID 14702039, PMID 17974005